Path2Models BMID000000142503: Aflatoxin biosynthesis
Organism: Cronobacter sakazakii ES15
1 reaction and 4 genes.
The model assigns no subsystems; reactions are grouped by the KEGG pathway of their KEGG reaction, so a group may be only a fragment of its pathway. Arrows are two-way because the pipeline did not curate directions.

1. Acetyl-CoA:carbon-dioxide ligase (ADP-forming), EC 6.4.1.2
   H(+) + malonyl-CoA(5-) + ADP + phosphate ⇌ acetyl-CoA(4-) + ATP + bicarbonate  (intracellular)
   Genes: ES15_1156 or ES15_3146 or ES15_3593 or ES15_3594